16bestgem Phaeodactylum tricornutum: TCA cycle VI (Helicobacter)
Organism: Phaeodactylum tricornutum
5 reactions and 14 genes.

reaction | equation | compartment | EC | gene rule | PMID
CITSYN-RXN: Citrate oxaloacetate-lyase ((pro-3S)-CH2COO- -> acetyl-CoA) | acetyl-CoA + H2O + oxaloacetate -> citrate + CoA + H+ | cytosol | - | (PHATRDRAFT_30145) or (PHATRDRAFT_26714) | -
FUMHYDR-RXN: precursor of fumarase fumarase | (S)-malate <-> fumarate + H2O | cytosol | - | (PHATRDRAFT_19708) or (PHATRDRAFT_9319) or (PHATRDRAFT_36139) or (PHATRDRAFT_39311) | -
R601-RXN: succinate dehydrogenase flavoprotein | a menaquinol + fumarate <-> a menaquinone + succinate | cytosol | - | (PHATRDRAFT_30807) or (PHATR_41812) or (PHATRDRAFT_52539) or (PHATR_18516) or (PHATRDRAFT_51720) | -
RXNI-2: succinyl-coenzyme A:3-oxo-acid coenzyme a-transferase | succinyl-CoA + acetoacetate <-> succinate + acetoacetyl-CoA | cytosol | - | PHATRDRAFT_23365 | -
ISOCITDEH-RXN: IDH (ambiguous) | D-threo-isocitrate + NADP+ <-> 2-oxoglutarate + CO2 + NADPH | cytosol | - | (PHATRDRAFT_14762) or (PHATRDRAFT_45017) | -

Genes: PHATRDRAFT_30145, PHATRDRAFT_26714, PHATRDRAFT_19708, PHATRDRAFT_9319, PHATRDRAFT_36139, PHATRDRAFT_39311, PHATRDRAFT_14762, PHATRDRAFT_45017, PHATRDRAFT_30807, PHATR_41812, PHATRDRAFT_52539, PHATR_18516, PHATRDRAFT_51720, PHATRDRAFT_23365